Pathway: Biosynthesis of amino acids - Nitrosococcus oceani
KEGG pathway noc01230
Organism: Nitrosococcus oceani (Prokaryotes > Bacteria > other Gammaproteobacteria > Nitrosococcus)
The steps and any description are KEGG's general ones. This genome's genes are matched to them by orthology.
Class: Pathway map

Valine/isoleucine biosynthesis, pyruvate => valine / 2-oxobutanoate => isoleucine (module M00019, complete in this genome):
Step 1: Pyruvate => (S)-2-Acetolactate. (S)-2-Acetolactate + CO2 <=> 2 Pyruvate (R00226, EC 2.2.1.6). Catalysed by acetolactate synthase I/II/III large subunit: Noc_1266, Noc_2520; acetolactate synthase I/III small subunit: Noc_2519.
Step 2: (S)-2-Acetolactate <=> 3-Hydroxy-3-methyl-2-oxobutanoic acid (R05071, EC 1.1.1.86). Catalysed by ketol-acid reductoisomerase: Noc_2518.
Step 3: 3-Hydroxy-3-methyl-2-oxobutanoic acid => (R)-2,3-Dihydroxy-3-methylbutanoate. (R)-2,3-Dihydroxy-3-methylbutanoate + NADP+ <=> 3-Hydroxy-3-methyl-2-oxobutanoic acid + NADPH + H+ (R04440, EC 1.1.1.86). Catalysed by ketol-acid reductoisomerase: Noc_2518.
* Alternative to steps 2-3: (S)-2-Acetolactate => (R)-2,3-Dihydroxy-3-methylbutanoate. (R)-2,3-Dihydroxy-3-methylbutanoate + NADP+ <=> (S)-2-Acetolactate + NADPH + H+ (R04439, EC 1.1.1.86). Catalysed by ketol-acid reductoisomerase: Noc_2518.
Step 4: (R)-2,3-Dihydroxy-3-methylbutanoate => 3-Methyl-2-oxobutanoic acid. (R)-2,3-Dihydroxy-3-methylbutanoate <=> 3-Methyl-2-oxobutanoic acid + H2O (R04441, EC 4.2.1.9). Catalysed by dihydroxy-acid dehydratase: Noc_2001.
Step 5: 3-Methyl-2-oxobutanoic acid <=> L-Valine. L-Valine + 2-Oxoglutarate <=> 3-Methyl-2-oxobutanoic acid + L-Glutamate (R01214, EC 2.6.1.42). Catalysed by branched-chain amino acid aminotransferase: Noc_0136.
Step 6: New starting compound: 2-Oxobutanoate => (S)-2-Aceto-2-hydroxybutanoate. Pyruvate + 2-Oxobutanoate <=> (S)-2-Aceto-2-hydroxybutanoate + CO2 (R08648, EC 2.2.1.6). Catalysed by acetolactate synthase I/II/III large subunit: Noc_1266, Noc_2520; acetolactate synthase I/III small subunit: Noc_2519.
Step 7: (S)-2-Aceto-2-hydroxybutanoate <=> (R)-3-Hydroxy-3-methyl-2-oxopentanoate (R05069, EC 1.1.1.86). Catalysed by ketol-acid reductoisomerase: Noc_2518.
Step 8: (R)-3-Hydroxy-3-methyl-2-oxopentanoate => (R)-2,3-Dihydroxy-3-methylpentanoate. (R)-2,3-Dihydroxy-3-methylpentanoate + NADP+ <=> (R)-3-Hydroxy-3-methyl-2-oxopentanoate + NADPH + H+ (R05068, EC 1.1.1.86). Catalysed by ketol-acid reductoisomerase: Noc_2518.
Step 9: (R)-2,3-Dihydroxy-3-methylpentanoate => (S)-3-Methyl-2-oxopentanoic acid. (R)-2,3-Dihydroxy-3-methylpentanoate <=> (S)-3-Methyl-2-oxopentanoic acid + H2O (R05070, EC 4.2.1.9). Catalysed by dihydroxy-acid dehydratase: Noc_2001.
Step 10: (S)-3-Methyl-2-oxopentanoic acid <=> L-Isoleucine. L-Isoleucine + 2-Oxoglutarate <=> (S)-3-Methyl-2-oxopentanoic acid + L-Glutamate (R02199, EC 2.6.1.42). Catalysed by branched-chain amino acid aminotransferase: Noc_0136.

Lysine biosynthesis, succinyl-DAP pathway, aspartate => lysine (module M00016, complete in this genome):
Step 1: L-Aspartate => 4-Phospho-L-aspartate. ATP + L-Aspartate <=> ADP + 4-Phospho-L-aspartate (R00480, EC 2.7.2.4). Catalysed by aspartate kinase: Noc_0927, Noc_1029.
Step 2: 4-Phospho-L-aspartate => L-Aspartate 4-semialdehyde. L-Aspartate 4-semialdehyde + Orthophosphate + NADP+ <=> 4-Phospho-L-aspartate + NADPH + H+ (R02291, EC 1.2.1.11). Catalysed by aspartate-semialdehyde dehydrogenase: Noc_1016.
Step 3: L-Aspartate 4-semialdehyde => (2S,4S)-4-Hydroxy-2,3,4,5-tetrahydrodipicolinate. L-Aspartate 4-semialdehyde + Pyruvate <=> (2S,4S)-4-Hydroxy-2,3,4,5-tetrahydrodipicolinate + H2O (R10147, EC 4.3.3.7). Catalysed by 4-hydroxy-tetrahydrodipicolinate synthase: Noc_2524.
Step 4: (2S,4S)-4-Hydroxy-2,3,4,5-tetrahydrodipicolinate => 2,3,4,5-Tetrahydrodipicolinate. 2,3,4,5-Tetrahydrodipicolinate + NAD+ + H2O <=> (2S,4S)-4-Hydroxy-2,3,4,5-tetrahydrodipicolinate + NADH + H+ (R04198, EC 1.17.1.8). Catalysed by 4-hydroxy-tetrahydrodipicolinate reductase: Noc_2809. Alternatively: 2,3,4,5-Tetrahydrodipicolinate + NADP+ + H2O <=> (2S,4S)-4-Hydroxy-2,3,4,5-tetrahydrodipicolinate + NADPH + H+ (R04199, EC 1.17.1.8). Catalysed by 4-hydroxy-tetrahydrodipicolinate reductase: Noc_2809.
Step 5: 2,3,4,5-Tetrahydrodipicolinate => N-Succinyl-2-L-amino-6-oxoheptanedioate. Succinyl-CoA + 2,3,4,5-Tetrahydrodipicolinate + H2O <=> CoA + N-Succinyl-2-L-amino-6-oxoheptanedioate (R04365, EC 2.3.1.117). Catalysed by 2,3,4,5-tetrahydropyridine-2,6-dicarboxylate N-succinyltransferase: Noc_2125.
Step 6: N-Succinyl-2-L-amino-6-oxoheptanedioate => N-Succinyl-LL-2,6-diaminoheptanedioate. N-Succinyl-LL-2,6-diaminoheptanedioate + 2-Oxoglutarate <=> N-Succinyl-2-L-amino-6-oxoheptanedioate + L-Glutamate (R04475, EC 2.6.1.17). Catalysed by acetylornithine/N-succinyldiaminopimelate aminotransferase: Noc_2429; N-succinyldiaminopimelate aminotransferase: Noc_2124.
Step 7: N-Succinyl-LL-2,6-diaminoheptanedioate => LL-2,6-Diaminoheptanedioate. N-Succinyl-LL-2,6-diaminoheptanedioate + H2O <=> Succinate + LL-2,6-Diaminoheptanedioate (R02734, EC 3.5.1.18). Catalysed by succinyl-diaminopimelate desuccinylase: Noc_2126.
Step 8: LL-2,6-Diaminoheptanedioate <=> meso-2,6-Diaminoheptanedioate (R02735, EC 5.1.1.7). Catalysed by diaminopimelate epimerase: Noc_0316.
Step 9: meso-2,6-Diaminoheptanedioate => L-Lysine. meso-2,6-Diaminoheptanedioate <=> L-Lysine + CO2 (R00451, EC 4.1.1.20). Catalysed by diaminopimelate decarboxylase: Noc_0314, Noc_1957.

Shikimate pathway, phosphoenolpyruvate + erythrose-4P => chorismate (module M00022, complete in this genome):
Step 1: Phosphoenolpyruvate + D-Erythrose 4-phosphate => 2-Dehydro-3-deoxy-D-arabino-heptonate 7-phosphate. Phosphoenolpyruvate + D-Erythrose 4-phosphate + H2O <=> 2-Dehydro-3-deoxy-D-arabino-heptonate 7-phosphate + Orthophosphate (R01826, EC 2.5.1.54). Catalysed by 3-deoxy-7-phosphoheptulonate synthase: Noc_1491; 3-deoxy-7-phosphoheptulonate synthase: Noc_1622.
Step 2: 2-Dehydro-3-deoxy-D-arabino-heptonate 7-phosphate => 3-Dehydroquinate. 2-Dehydro-3-deoxy-D-arabino-heptonate 7-phosphate <=> 3-Dehydroquinate + Orthophosphate (R03083, EC 4.2.3.4). Catalysed by 3-dehydroquinate synthase: Noc_0253.
Step 3: 3-Dehydroquinate => 3-Dehydroshikimate. 3-Dehydroquinate <=> 3-Dehydroshikimate + H2O (R03084, EC 4.2.1.10). Catalysed by 3-dehydroquinate dehydratase II: Noc_1053.
Step 4: 3-Dehydroshikimate => Shikimate. Shikimate + NADP+ <=> 3-Dehydroshikimate + NADPH + H+ (R02413, EC 1.1.1.25). Catalysed by shikimate dehydrogenase: Noc_2575.
Step 5: Shikimate => Shikimate 3-phosphate. ATP + Shikimate <=> ADP + Shikimate 3-phosphate (R02412, EC 2.7.1.71). Catalysed by shikimate kinase: Noc_0252.
Step 6: Shikimate 3-phosphate => 5-O-(1-Carboxyvinyl)-3-phosphoshikimate. Phosphoenolpyruvate + Shikimate 3-phosphate <=> Orthophosphate + 5-O-(1-Carboxyvinyl)-3-phosphoshikimate (R03460, EC 2.5.1.19). Catalysed by 3-phosphoshikimate 1-carboxyvinyltransferase: Noc_0177.
Step 7: 5-O-(1-Carboxyvinyl)-3-phosphoshikimate => Chorismate. 5-O-(1-Carboxyvinyl)-3-phosphoshikimate <=> Chorismate + Orthophosphate (R01714, EC 4.2.3.5). Catalysed by chorismate synthase: Noc_2938.

Histidine biosynthesis, PRPP => histidine (module M00026, complete in this genome):
Step 1: 5-Phospho-alpha-D-ribose 1-diphosphate => 1-(5-Phospho-D-ribosyl)-ATP. 1-(5-Phospho-D-ribosyl)-ATP + Diphosphate <=> ATP + 5-Phospho-alpha-D-ribose 1-diphosphate (R01071, EC 2.4.2.17). Catalysed by ATP phosphoribosyltransferase: Noc_2779; ATP phosphoribosyltransferase regulatory subunit: Noc_2586.
Step 2: 1-(5-Phospho-D-ribosyl)-ATP => Phosphoribosyl-AMP. 1-(5-Phospho-D-ribosyl)-ATP + H2O <=> Phosphoribosyl-AMP + Diphosphate (R04035, EC 3.6.1.31). Catalysed by phosphoribosyl-ATP pyrophosphohydrolase: Noc_3056.
Step 3: Phosphoribosyl-AMP => 5-(5-Phospho-D-ribosylaminoformimino)-1-(5-phosphoribosyl)-imidazole-4-carboxamide. Phosphoribosyl-AMP + H2O <=> 5-(5-Phospho-D-ribosylaminoformimino)-1-(5-phosphoribosyl)-imidazole-4-carboxamide (R04037, EC 3.5.4.19). Catalysed by phosphoribosyl-AMP cyclohydrolase: Noc_3055.
Step 4: 5-(5-Phospho-D-ribosylaminoformimino)-1-(5-phosphoribosyl)-imidazole-4-carboxamide <=> N-(5'-Phospho-D-1'-ribulosylformimino)-5-amino-1-(5''-phospho-D-ribosyl)-4-imidazolecarboxamide (R04640, EC 5.3.1.16). Catalysed by phosphoribosylformimino-5-aminoimidazole carboxamide ribotide isomerase: Noc_0258, Noc_3053.
Step 5: N-(5'-Phospho-D-1'-ribulosylformimino)-5-amino-1-(5''-phospho-D-ribosyl)-4-imidazolecarboxamide => D-erythro-1-(Imidazol-4-yl)glycerol 3-phosphate. N-(5'-Phospho-D-1'-ribulosylformimino)-5-amino-1-(5''-phospho-D-ribosyl)-4-imidazolecarboxamide + L-Glutamine <=> D-erythro-1-(Imidazol-4-yl)glycerol 3-phosphate + 1-(5'-Phosphoribosyl)-5-amino-4-imidazolecarboxamide + L-Glutamate (R04558, EC 4.3.2.10). Catalysed by imidazole glycerol-phosphate synthase subunit HisF: Noc_3054; imidazole glycerol-phosphate synthase subunit HisH: Noc_3052.
Step 6: D-erythro-1-(Imidazol-4-yl)glycerol 3-phosphate => 3-(Imidazol-4-yl)-2-oxopropyl phosphate. D-erythro-1-(Imidazol-4-yl)glycerol 3-phosphate <=> 3-(Imidazol-4-yl)-2-oxopropyl phosphate + H2O (R03457, EC 4.2.1.19). Catalysed by imidazoleglycerol-phosphate dehydratase: Noc_3051.
Step 7: 3-(Imidazol-4-yl)-2-oxopropyl phosphate => L-Histidinol phosphate. L-Histidinol phosphate + 2-Oxoglutarate <=> 3-(Imidazol-4-yl)-2-oxopropyl phosphate + L-Glutamate (R03243, EC 2.6.1.9). Catalysed by histidinol-phosphate aminotransferase: Noc_0175, Noc_2777.
Step 8: L-Histidinol phosphate => L-Histidinol. Reaction R03013. No gene is listed for this step.
Step 9: L-Histidinol => L-Histidinal. L-Histidinol + NAD+ <=> L-Histidinal + NADH + H+ (R03012, EC 1.1.1.23). Catalysed by histidinol dehydrogenase: Noc_2778.
Step 10: L-Histidinal => L-Histidine. L-Histidinal + H2O + NAD+ <=> L-Histidine + NADH + H+ (R01163, EC 1.1.1.23). Catalysed by histidinol dehydrogenase: Noc_2778.

Tryptophan biosynthesis, chorismate => tryptophan (module M00023, complete in this genome):
Step 1: Chorismate => Anthranilate. Chorismate + Ammonia <=> Anthranilate + Pyruvate + H2O (R00985, EC 4.1.3.27). Catalysed by anthranilate synthase component I: Noc_2494; anthranilate synthase component II: Noc_2495. Alternatively: Chorismate + L-Glutamine <=> Anthranilate + Pyruvate + L-Glutamate (R00986, EC 4.1.3.27). Catalysed by anthranilate synthase component I: Noc_2494; anthranilate synthase component II: Noc_2495.
Step 2: Anthranilate => N-(5-Phospho-D-ribosyl)anthranilate. N-(5-Phospho-D-ribosyl)anthranilate + Diphosphate <=> Anthranilate + 5-Phospho-alpha-D-ribose 1-diphosphate (R01073, EC 2.4.2.18). Catalysed by anthranilate phosphoribosyltransferase: Noc_2496.
Step 3: N-(5-Phospho-D-ribosyl)anthranilate <=> 1-(2-Carboxyphenylamino)-1-deoxy-D-ribulose 5-phosphate (R03509, EC 5.3.1.24). Catalysed by phosphoribosylanthranilate isomerase: Noc_1019.
Step 4: 1-(2-Carboxyphenylamino)-1-deoxy-D-ribulose 5-phosphate => Indoleglycerol phosphate. 1-(2-Carboxyphenylamino)-1-deoxy-D-ribulose 5-phosphate <=> Indoleglycerol phosphate + CO2 + H2O (R03508, EC 4.1.1.48). Catalysed by indole-3-glycerol phosphate synthase: Noc_2497.
Step 5: Indoleglycerol phosphate => L-Tryptophan. L-Serine + Indoleglycerol phosphate <=> L-Tryptophan + D-Glyceraldehyde 3-phosphate + H2O (R02722, EC 4.2.1.20). Catalysed by tryptophan synthase alpha chain: Noc_1021; tryptophan synthase beta chain: Noc_1020.

Ornithine biosynthesis, glutamate => ornithine (module M00028, complete in this genome):
Step 1: L-Glutamate => N-Acetyl-L-glutamate. Acetyl-CoA + L-Glutamate <=> CoA + N-Acetyl-L-glutamate (R00259, EC 2.3.1.1). Catalysed by glutamate N-acetyltransferase / amino-acid N-acetyltransferase: Noc_2850; amino-acid N-acetyltransferase: Noc_2013.
Step 2: N-Acetyl-L-glutamate => N-Acetyl-L-glutamate 5-phosphate. ATP + N-Acetyl-L-glutamate <=> ADP + N-Acetyl-L-glutamate 5-phosphate (R02649, EC 2.7.2.8). Catalysed by acetylglutamate kinase: Noc_2995.
Step 3: N-Acetyl-L-glutamate 5-phosphate => N-Acetyl-L-glutamate 5-semialdehyde. N-Acetyl-L-glutamate 5-semialdehyde + Orthophosphate + NADP+ <=> N-Acetyl-L-glutamate 5-phosphate + NADPH + H+ (R03443, EC 1.2.1.38). Catalysed by N-acetyl-gamma-glutamyl-phosphate reductase: Noc_1047.
Step 4: N-Acetyl-L-glutamate 5-semialdehyde => N-Acetylornithine. N-Acetylornithine + 2-Oxoglutarate <=> N-Acetyl-L-glutamate 5-semialdehyde + L-Glutamate (R02283, EC 2.6.1.11). Catalysed by acetylornithine/N-succinyldiaminopimelate aminotransferase: Noc_2429.
Step 5: N-Acetylornithine => L-Ornithine. N-Acetylornithine + H2O <=> Acetate + L-Ornithine (R00669, EC 3.5.1.16). Catalysed by acetylornithine deacetylase: Noc_2607. Alternatively: N-Acetylornithine + L-Glutamate <=> L-Ornithine + N-Acetyl-L-glutamate (R02282, EC 2.3.1.35). Catalysed by glutamate N-acetyltransferase / amino-acid N-acetyltransferase: Noc_2850.

Glycolysis, core module involving three-carbon compounds (module M00002, complete in this genome):
Step 1: Glycerone phosphate <=> D-Glyceraldehyde 3-phosphate. D-Glyceraldehyde 3-phosphate <=> Glycerone phosphate (R01015, EC 5.3.1.1). Catalysed by triosephosphate isomerase (TIM): Noc_2566.
Step 2: D-Glyceraldehyde 3-phosphate <=> 3-Phospho-D-glyceroyl phosphate. D-Glyceraldehyde 3-phosphate + Orthophosphate + NAD+ <=> 3-Phospho-D-glyceroyl phosphate + NADH + H+ (R01061, EC 1.2.1.12). Catalysed by glyceraldehyde 3-phosphate dehydrogenase (phosphorylating): Noc_2807.
Step 3: 3-Phospho-D-glyceroyl phosphate <=> 3-Phospho-D-glycerate. ATP + 3-Phospho-D-glycerate <=> ADP + 3-Phospho-D-glyceroyl phosphate (R01512, EC 2.7.2.3). Catalysed by phosphoglycerate kinase: Noc_2806.
Step 4: 3-Phospho-D-glycerate <=> 2-Phospho-D-glycerate. 2-Phospho-D-glycerate <=> 3-Phospho-D-glycerate (R01518, EC 5.4.2.11, 5.4.2.12). Catalysed by 2,3-bisphosphoglycerate-dependent phosphoglycerate mutase: Noc_1395; 2,3-bisphosphoglycerate-independent phosphoglycerate mutase: Noc_0031.
Step 5: 2-Phospho-D-glycerate <=> Phosphoenolpyruvate. 2-Phospho-D-glycerate <=> Phosphoenolpyruvate + H2O (R00658, EC 4.2.1.11). Catalysed by enolase 1/2/3: Noc_0852.
Step 6: Phosphoenolpyruvate => Pyruvate. ATP + Pyruvate <=> ADP + Phosphoenolpyruvate (R00200, EC 2.7.1.40). Catalysed by pyruvate kinase: Noc_0990, Noc_2805.

Pentose phosphate pathway, non-oxidative phase, fructose-6P => ribose-5P (module M00007, complete in this genome):
Step 1: D-Fructose 6-phosphate + D-Glyceraldehyde 3-phosphate <=> D-Erythrose 4-phosphate + D-Xylulose 5-phosphate (R01067, EC 2.2.1.1). Catalysed by transketolase: Noc_0268, Noc_2808.
Step 2: D-Erythrose 4-phosphate + D-Fructose 6-phosphate <=> Sedoheptulose 7-phosphate + D-Glyceraldehyde 3-phosphate. Sedoheptulose 7-phosphate + D-Glyceraldehyde 3-phosphate <=> D-Erythrose 4-phosphate + D-Fructose 6-phosphate (R08575, EC 2.2.1.2). Catalysed by transaldolase: Noc_0269, Noc_2057.
Step 3: Sedoheptulose 7-phosphate + D-Glyceraldehyde 3-phosphate <=> D-Ribose 5-phosphate + D-Xylulose 5-phosphate (R01641, EC 2.2.1.1). Catalysed by transketolase: Noc_0268, Noc_2808.
Step 4: D-Xylulose 5-phosphate <=> D-Ribulose 5-phosphate. D-Ribulose 5-phosphate <=> D-Xylulose 5-phosphate (R01529, EC 5.1.3.1). Catalysed by ribulose-phosphate 3-epimerase: Noc_2492.
Step 5: D-Ribulose 5-phosphate <=> D-Ribose 5-phosphate. D-Ribose 5-phosphate <=> D-Ribulose 5-phosphate (R01056, EC 5.3.1.6). Catalysed by ribose 5-phosphate isomerase A: Noc_2667.

Serine biosynthesis, glycerate-3P => serine (module M00020, complete in this genome):
Step 1: 3-Phospho-D-glycerate <=> 3-Phosphonooxypyruvate. 3-Phospho-D-glycerate + NAD+ <=> 3-Phosphonooxypyruvate + NADH + H+ (R01513, EC 1.1.1.95). Catalysed by D-3-phosphoglycerate dehydrogenase / 2-oxoglutarate reductase: Noc_0173.
Step 2: 3-Phosphonooxypyruvate <=> O-Phospho-L-serine. O-Phospho-L-serine + 2-Oxoglutarate <=> 3-Phosphonooxypyruvate + L-Glutamate (R04173, EC 2.6.1.52). Catalysed by phosphoserine aminotransferase: Noc_0172.
Step 3: O-Phospho-L-serine => L-Serine. O-Phospho-L-serine + H2O <=> L-Serine + Orthophosphate (R00582, EC 3.1.3.3). Catalysed by phosphoserine phosphatase: Noc_2504.

Citrate cycle, first carbon oxidation, oxaloacetate => 2-oxoglutarate (module M00010, complete in this genome):
Step 1: Oxaloacetate + Acetyl-CoA => Citrate. Citrate + CoA <=> Acetyl-CoA + H2O + Oxaloacetate (R00351, EC 2.3.3.1, 2.3.3.5). Catalysed by citrate synthase: Noc_1267, Noc_2628; 2-methylcitrate synthase: Noc_2628, Noc_2208.
Step 2: Citrate => Isocitrate. Citrate <=> cis-Aconitate + H2O (R01325, EC 4.2.1.3). Catalysed by aconitate hydratase: Noc_1788, Noc_2707; aconitate hydratase 2 / 2-methylisocitrate dehydratase: Noc_2103. Then: Isocitrate <=> cis-Aconitate + H2O (R01900, EC 4.2.1.3). Catalysed by aconitate hydratase: Noc_1788, Noc_2707; aconitate hydratase 2 / 2-methylisocitrate dehydratase: Noc_2103. Alternatively: Citrate <=> Isocitrate (R01324, EC 4.2.1.3). Catalysed by aconitate hydratase: Noc_1788, Noc_2707; aconitate hydratase 2 / 2-methylisocitrate dehydratase: Noc_2103.
Step 3: Isocitrate => 2-Oxoglutarate. Isocitrate + NADP+ <=> Oxalosuccinate + NADPH + H+ (R01899, EC 1.1.1.42). Catalysed by isocitrate dehydrogenase: Noc_1378. Then: Oxalosuccinate <=> 2-Oxoglutarate + CO2 (R00268, EC 1.1.1.42). Catalysed by isocitrate dehydrogenase: Noc_1378. Alternatively: Isocitrate + NADP+ <=> 2-Oxoglutarate + CO2 + NADPH + H+ (R00267, EC 1.1.1.42). Catalysed by isocitrate dehydrogenase: Noc_1378.

Proline biosynthesis, glutamate => proline (module M00015, complete in this genome):
Step 1: L-Glutamate => L-Glutamyl 5-phosphate. ATP + L-Glutamate <=> ADP + L-Glutamyl 5-phosphate (R00239, EC 2.7.2.11). Catalysed by glutamate 5-kinase: Noc_3036.
Step 2: L-Glutamyl 5-phosphate => L-Glutamate 5-semialdehyde. L-Glutamate 5-semialdehyde + Orthophosphate + NADP+ <=> L-Glutamyl 5-phosphate + NADPH + H+ (R03313, EC 1.2.1.41). Catalysed by glutamate-5-semialdehyde dehydrogenase: Noc_2662.
Step 3: L-Glutamate 5-semialdehyde => (S)-1-Pyrroline-5-carboxylate. L-Glutamate 5-semialdehyde <=> (S)-1-Pyrroline-5-carboxylate + H2O (R03314). Non-enzymatic.
Step 4: (S)-1-Pyrroline-5-carboxylate => L-Proline. L-Proline + NADP+ <=> (S)-1-Pyrroline-5-carboxylate + NADPH + H+ (R01251, EC 1.5.1.2). Catalysed by pyrroline-5-carboxylate reductase: Noc_3002.

Arginine biosynthesis, ornithine => arginine (module M00844, complete in this genome):
Step 1: Carbamoyl phosphate + L-Ornithine => L-Citrulline. Carbamoyl phosphate + L-Ornithine <=> Orthophosphate + L-Citrulline (R01398, EC 2.1.3.3). Catalysed by ornithine carbamoyltransferase: Noc_2430.
Step 2: L-Citrulline + L-Aspartate => N-(L-Arginino)succinate. ATP + L-Citrulline + L-Aspartate <=> AMP + Diphosphate + N-(L-Arginino)succinate (R01954, EC 6.3.4.5). Catalysed by argininosuccinate synthase: Noc_2108.
Step 3: N-(L-Arginino)succinate => L-Arginine + Fumarate. N-(L-Arginino)succinate <=> Fumarate + L-Arginine (R01086, EC 4.3.2.1). Catalysed by argininosuccinate lyase: Noc_0501.

Cysteine biosynthesis, serine => cysteine (module M00021, complete in this genome):
Step 1: L-Serine => O-Acetyl-L-serine. L-Serine + Acetyl-CoA <=> O-Acetyl-L-serine + CoA (R00586, EC 2.3.1.30). Catalysed by serine O-acetyltransferase: Noc_1647.
Step 2: O-Acetyl-L-serine + Hydrogen sulfide => L-Cysteine. O-Acetyl-L-serine + Hydrogen sulfide <=> L-Cysteine + Acetate (R00897, EC 2.5.1.47). Catalysed by cysteine synthase: Noc_2604.

Methionine biosynthesis, aspartate => homoserine => methionine (module M00017, partly present):
Step 1: L-Aspartate => 4-Phospho-L-aspartate. Reaction R00480 (Noc_0927, Noc_1029), as in step 1 of module M00016.
Step 2: 4-Phospho-L-aspartate => L-Aspartate 4-semialdehyde. Reaction R02291 (Noc_1016), as in step 2 of module M00016.
Step 3: L-Aspartate 4-semialdehyde => L-Homoserine. L-Homoserine + NAD+ <=> L-Aspartate 4-semialdehyde + NADH + H+ (R01773, EC 1.1.1.3). Catalysed by homoserine dehydrogenase: Noc_2454. Alternatively: L-Homoserine + NADP+ <=> L-Aspartate 4-semialdehyde + NADPH + H+ (R01775, EC 1.1.1.3). Catalysed by homoserine dehydrogenase: Noc_2454.
Step 4: L-Homoserine => O-Succinyl-L-homoserine. Succinyl-CoA + L-Homoserine <=> CoA + O-Succinyl-L-homoserine (R01777, EC 2.3.1.46). Catalysed by homoserine O-succinyltransferase/O-acetyltransferase: Noc_2703.
Step 5: O-Succinyl-L-homoserine => L-Cystathionine. Reaction R03260. No gene is listed for this step.
Step 6: From the product of step 3: L-Homoserine => O-Phospho-L-homoserine. Reaction R01771. No gene is listed for this step.
Step 7: O-Phospho-L-homoserine => L-Cystathionine. Reaction R13363. No gene is listed for this step.
Step 8: L-Cystathionine => L-Homocysteine. Reaction R01286. No gene is listed for this step.
Step 9: L-Homocysteine => L-Methionine. 5-Methyltetrahydrofolate + L-Homocysteine <=> Tetrahydrofolate + L-Methionine (R00946, EC 2.1.1.13). Catalysed by 5-methyltetrahydrofolate--homocysteine methyltransferase: Noc_1206. Alternatively: 5-Methyltetrahydropteroyltri-L-glutamate + L-Homocysteine <=> Tetrahydropteroyltri-L-glutamate + L-Methionine (R04405, EC 2.1.1.14). Catalysed by 5-methyltetrahydropteroyltriglutamate--homocysteine methyltransferase: Noc_1739.

Tyrosine biosynthesis, chorismate => HPP => tyrosine (module M00025, partly present):
Step 1: Chorismate <=> Prephenate (R01715, EC 5.4.99.5). Catalysed by chorismate mutase / prephenate dehydratase: Noc_0174.
Step 2: Prephenate => 3-(4-Hydroxyphenyl)pyruvate. Prephenate + NAD+ <=> 3-(4-Hydroxyphenyl)pyruvate + CO2 + NADH + H+ (R01728, EC 1.3.1.12). Catalysed by prephenate dehydrogenase: Noc_0176.
Step 3: 3-(4-Hydroxyphenyl)pyruvate => L-Tyrosine. L-Tyrosine + 2-Oxoglutarate <=> 3-(4-Hydroxyphenyl)pyruvate + L-Glutamate (R00734, EC 2.6.1.1, 2.6.1.9). Catalysed by aspartate aminotransferase: Noc_1138; histidinol-phosphate aminotransferase: Noc_0175, Noc_2777.

Isoleucine biosynthesis, pyruvate => 2-oxobutanoate (module M00535, partly present):
Step 1: Pyruvate => (R)-2-Methylmalate. Reaction R07399. No gene is listed for this step.
Step 2: (R)-2-Methylmalate => 2-Methylmaleate. (R)-2-Methylmalate <=> 2-Methylmaleate + H2O (R03896, EC 4.2.1.35). Catalysed by 3-isopropylmalate/(R)-2-methylmalate dehydratase large subunit: Noc_2935; 3-isopropylmalate/(R)-2-methylmalate dehydratase small subunit: Noc_1013.
Step 3: 2-Methylmaleate => D-erythro-3-Methylmalate. 2-Methylmaleate + H2O <=> D-erythro-3-Methylmalate (R03898, EC 4.2.1.35). Catalysed by 3-isopropylmalate/(R)-2-methylmalate dehydratase large subunit: Noc_2935; 3-isopropylmalate/(R)-2-methylmalate dehydratase small subunit: Noc_1013.
Step 4: D-erythro-3-Methylmalate => 2-Oxobutanoate. 2-Oxobutanoate + CO2 + NADH + H+ <=> D-erythro-3-Methylmalate + NAD+ (R00994, EC 1.1.1.85). Catalysed by 3-isopropylmalate dehydrogenase: Noc_1014.

Formaldehyde assimilation, ribulose monophosphate pathway (module M00345, partly present):
Step 1: D-Ribulose 5-phosphate + Formaldehyde <=> D-arabino-Hex-3-ulose 6-phosphate. Reaction R05338. No gene is listed for this step.
Step 2: D-arabino-Hex-3-ulose 6-phosphate <=> D-Fructose 6-phosphate. Reaction R05339. No gene is listed for this step.
Step 3: D-Fructose 6-phosphate <=> D-Fructose 1,6-bisphosphate. ATP + D-Fructose 6-phosphate <=> ADP + D-Fructose 1,6-bisphosphate (R00756, EC 2.7.1.11). Catalysed by ATP-dependent phosphofructokinase / diphosphate-dependent phosphofructokinase: Noc_2846.
Step 4: D-Fructose 1,6-bisphosphate <=> D-Glyceraldehyde 3-phosphate. D-Fructose 1,6-bisphosphate <=> Glycerone phosphate + D-Glyceraldehyde 3-phosphate (R01068, EC 4.1.2.13). Catalysed by fructose-bisphosphate aldolase, class II: Noc_2804.

Further reactions:
* N-Acetyl-L-citrulline => L-Citrulline. N-Acetyl-L-citrulline + H2O <=> Acetate + L-Citrulline (R09107, EC 3.5.1.16). Catalysed by acetylornithine deacetylase: Noc_2607.
* L-Threonine => 2-Oxobutanoate. L-Threonine <=> 2-Oxobutanoate + Ammonia (R00996, EC 4.3.1.19). Catalysed by threonine dehydratase: Noc_2666.
* L-Methionine => S-Adenosyl-L-methionine. Orthophosphate + Diphosphate + S-Adenosyl-L-methionine <=> ATP + L-Methionine + H2O (R00177, EC 2.5.1.6). Catalysed by S-adenosylmethionine synthetase: Noc_2678.
* S-Adenosyl-L-homocysteine => S-Ribosyl-L-homocysteine. S-Adenosyl-L-homocysteine + H2O <=> S-Ribosyl-L-homocysteine + Adenine (R00194, EC 3.2.2.9). Catalysed by adenosylhomocysteine nucleosidase: Noc_1319.
* L-Arginine => L-Ornithine + Urea. L-Arginine + H2O <=> L-Ornithine + Urea (R00551, EC 3.5.3.1). Catalysed by arginase: Noc_1712.
* O-Phospho-L-homoserine => L-Threonine. O-Phospho-L-homoserine + H2O <=> L-Threonine + Orthophosphate (R01466, EC 4.2.3.1). Catalysed by threonine synthase: Noc_2453.
* Prephenate => Phenylpyruvate. Prephenate <=> Phenylpyruvate + H2O + CO2 (R01373, EC 4.2.1.51). Catalysed by chorismate mutase / prephenate dehydratase: Noc_0174.
* Phenylpyruvate => L-Phenylalanine. L-Phenylalanine + 2-Oxoglutarate <=> Phenylpyruvate + L-Glutamate (R00694, EC 2.6.1.1, 2.6.1.9). Catalysed by aspartate aminotransferase: Noc_1138; histidinol-phosphate aminotransferase: Noc_0175, Noc_2777.
* L-Arogenate => L-Phenylalanine. L-Arogenate <=> L-Phenylalanine + H2O + CO2 (R00691, EC 4.2.1.51). Catalysed by chorismate mutase / prephenate dehydratase: Noc_0174.
* D-Ribose 5-phosphate => 5-Phospho-alpha-D-ribose 1-diphosphate. ATP + D-Ribose 5-phosphate <=> AMP + 5-Phospho-alpha-D-ribose 1-diphosphate (R01049, EC 2.7.6.1). Catalysed by ribose-phosphate pyrophosphokinase: Noc_0514, Noc_0983.
* L-Aspartate 4-semialdehyde => L-2,4-Diaminobutanoate. L-Glutamate + L-Aspartate 4-semialdehyde <=> 2-Oxoglutarate + L-2,4-Diaminobutanoate (R06977, EC 2.6.1.76). Catalysed by diaminobutyrate-2-oxoglutarate transaminase: Noc_1561.
* 3-Methyl-2-oxobutanoic acid => alpha-Isopropylmalate. alpha-Isopropylmalate + CoA <=> Acetyl-CoA + 3-Methyl-2-oxobutanoic acid + H2O (R01213, EC 2.3.3.13). Catalysed by 2-isopropylmalate synthase: Noc_2516.
* alpha-Isopropylmalate => (2R,3S)-3-Isopropylmalate. (2R,3S)-3-Isopropylmalate <=> alpha-Isopropylmalate (R10170, EC 4.2.1.33). Catalysed by 3-isopropylmalate/(R)-2-methylmalate dehydratase large subunit: Noc_2935; 3-isopropylmalate/(R)-2-methylmalate dehydratase small subunit: Noc_1013.
* (2R,3S)-3-Isopropylmalate => 4-Methyl-2-oxopentanoate. (2R,3S)-3-Isopropylmalate + NAD+ <=> 4-Methyl-2-oxopentanoate + CO2 + NADH + H+ (R10052, EC 1.1.1.85). Catalysed by 3-isopropylmalate dehydrogenase: Noc_1014.
* L-Aspartate <=> Oxaloacetate. L-Aspartate + 2-Oxoglutarate <=> Oxaloacetate + L-Glutamate (R00355, EC 2.6.1.1). Catalysed by aspartate aminotransferase: Noc_1138.
* L-Aspartate => L-Asparagine. ATP + L-Aspartate + L-Glutamine + H2O <=> AMP + Diphosphate + L-Asparagine + L-Glutamate (R00578, EC 6.3.5.4). Catalysed by asparagine synthase (glutamine-hydrolysing): Noc_0777, Noc_1965, Noc_1975, Noc_2478.
* L-Glutamate => L-Glutamine. ATP + L-Glutamate + Ammonia <=> ADP + Orthophosphate + L-Glutamine (R00253, EC 6.3.1.2). Catalysed by glutamine synthetase: Noc_2652.
* L-Glutamine => L-Glutamate. 2 L-Glutamate + NADP+ <=> L-Glutamine + 2-Oxoglutarate + NADPH + H+ (R00114, EC 1.4.1.13). Catalysed by glutamate synthase (NADPH) small chain: Noc_1603.
* L-Threonine <=> Glycine. L-Threonine <=> Glycine + Acetaldehyde (R00751, EC 4.1.2.48). Catalysed by threonine aldolase: Noc_2606.
* Glycine <=> L-Serine. 5,10-Methylenetetrahydrofolate + Glycine + H2O <=> Tetrahydrofolate + L-Serine (R00945, EC 2.1.2.1). Catalysed by glycine hydroxymethyltransferase: Noc_2027.
* L-Serine => Pyruvate. L-Serine <=> Pyruvate + Ammonia (R00220, EC 4.3.1.19). Catalysed by threonine dehydratase: Noc_2666.
* (S)-1-Pyrroline-5-carboxylate => L-Proline. L-Proline + NAD+ <=> (S)-1-Pyrroline-5-carboxylate + NADH + H+ (R01248, EC 1.5.1.2). Catalysed by pyrroline-5-carboxylate reductase: Noc_3002.
* O-Phospho-L-serine => L-Cysteine. O-Phospho-L-serine + Hydrogen sulfide <=> L-Cysteine + Orthophosphate (R07274, EC 2.5.1.47). Catalysed by cysteine synthase: Noc_2604.
* O-Acetyl-L-serine => S-Sulfo-L-cysteine. O-Acetyl-L-serine + Thiosulfate <=> S-Sulfo-L-cysteine + Acetate (R03132, EC 2.5.1.144). Catalysed by S-sulfo-L-cysteine synthase (O-acetyl-L-serine-dependent): Noc_0797.
* L-Histidinol => L-Histidine. L-Histidinol + 2 NAD+ + H2O <=> L-Histidine + 2 NADH + 2 H+ (R01158, EC 1.1.1.23). Catalysed by histidinol dehydrogenase: Noc_2778.
* L-Leucine <=> 4-Methyl-2-oxopentanoate. L-Leucine + 2-Oxoglutarate <=> 4-Methyl-2-oxopentanoate + L-Glutamate (R01090, EC 2.6.1.42). Catalysed by branched-chain amino acid aminotransferase: Noc_0136.

Modules complete in this genome:
* Valine/isoleucine biosynthesis, pyruvate => valine / 2-oxobutanoate => isoleucine (M00019)
* Serine biosynthesis, glycerate-3P => serine (M00020)
* Cysteine biosynthesis, serine => cysteine (M00021)
* Shikimate pathway, phosphoenolpyruvate + erythrose-4P => chorismate (M00022)
* Tryptophan biosynthesis, chorismate => tryptophan (M00023)
* Histidine biosynthesis, PRPP => histidine (M00026)
* Ornithine biosynthesis, glutamate => ornithine (M00028)
* Ectoine biosynthesis, aspartate => ectoine (M00033)
* Citrate cycle, first carbon oxidation, oxaloacetate => 2-oxoglutarate (M00010)
* Glycolysis, core module involving three-carbon compounds (M00002)
* PRPP biosynthesis, ribose-5P => PRPP (M00005)
* Pentose phosphate pathway, non-oxidative phase, fructose-6P => ribose-5P (M00007)
* Proline biosynthesis, glutamate => proline (M00015)
* Lysine biosynthesis, succinyl-DAP pathway, aspartate => lysine (M00016)
* Isoleucine biosynthesis, threonine => 2-oxobutanoate => isoleucine (M00570)
* Leucine biosynthesis, 2-oxoisovalerate => 2-oxoisocaproate (M00432)
* Arginine biosynthesis, ornithine => arginine (M00844)
